Nucleotide Salvage Pathway in Bacteroides barnesiae DSM 18169 JCM 13652
Subsystem of EMBL GEMs Bacteroides barnesiae DSM 18169 JCM 13652, a genome-scale metabolic model of Bacteroides barnesiae DSM 18169 JCM 13652. It holds 98 reactions and 35 genes.
The model file names no subsystems; reactions are grouped by the subsystem or pathway that their identifiers have in BiGG, VMH, KEGG or MetaCyc, so a group may be only a fragment of its pathway.

reaction | equation | compartment | EC | gene rule | PMID
23PDE2pp: 2',3'-cyclic-nucleotide phosphodiesterase (UMP) (periplasm) | 2',3'-Cyclic UMP + H2O → 3'-UMP + H+ | periplasm | 3.1.4.16 | C510_RS0102785 [WP_025892185_1] | -
3NTD2pp: 3'-nucleotidase (UMP) (periplasm) | 3'-UMP + H2O → Phosphate + Uridine | periplasm | 3.1.3.6 | C510_RS0102785 [WP_025892185_1] | -
23PDE4pp: 2',3'-cyclic-nucleotide phosphodiesterase (CMP) (periplasm) | 2',3'-Cyclic CMP + H2O → 3'-cmp + H+ | periplasm | 3.1.4.16 | C510_RS0102785 [WP_025892185_1] | -
3NTD4pp: 3'-nucleotidase (CMP) (periplasm) | 3'-cmp + H2O → Cytidine + Phosphate | periplasm | 3.1.3.6 | C510_RS0102785 [WP_025892185_1] | -
23PDE7pp: 2',3'-cyclic-nucleotide phosphodiesterase (AMP) (periplasm) | 2',3'-Cyclic AMP + H2O → 3'-AMP + H+ | periplasm | 3.1.4.16 | C510_RS0102785 [WP_025892185_1] | -
3NTD7pp: 3'-nucleotidase (AMP) (periplasm) | 3'-AMP + H2O → Adenosine + Phosphate | periplasm | 3.1.3.6 | C510_RS0102785 [WP_025892185_1] | -
23PDE9pp: 2',3'-cyclic-nucleotide phosphodiesterase (GMP) (periplasm) | 2',3'-Cyclic GMP + H2O → 3'-GMP + H+ | periplasm | 3.1.4.16 | C510_RS0102785 [WP_025892185_1] | -
3NTD9pp: 3'-nucleotidase (GMP) (periplasm) | 3'-GMP + H2O → Guanosine + Phosphate | periplasm | 3.1.3.6 | C510_RS0102785 [WP_025892185_1] | -
ADK1: Adenylate kinase | AMP + ATP ⇌ 2 ADP | cytosol | 2.7.4.3 | C510_RS0112315 [WP_018711645_1] | -
ADK3: Adentylate kinase (GTP) | AMP + GTP ⇌ ADP + GDP | cytosol | 2.7.4.4 | gmk [WP_018710676_1] or C510_RS0112315 [WP_018711645_1] | -
AMPN: AMP nucleosidase | AMP + H2O → Adenine + Alpha-D-Ribose 5-phosphate | cytosol | 3.2.2.4 | C510_RS0105150 [WP_018710266_1] | -
ADPT: Adenine phosphoribosyltransferase | Adenine + 5-Phospho-alpha-D-ribose 1-diphosphate → AMP + Diphosphate | cytosol | 2.4.2.8 | C510_RS0111535 [WP_018711499_1] | -
PUNP1: Purine-nucleoside phosphorylase (Adenosine) | Adenosine + Phosphate ⇌ Adenine + Alpha-D-Ribose 1-phosphate | cytosol | 2.4.2.1 | C510_RS0108330 [WP_018710889_1] or C510_RS0113480 [WP_018711814_1] | -
PUNP2: Purine-nucleoside phosphorylase (Deoxyadenosine) | Deoxyadenosine + Phosphate ⇌ 2-Deoxy-D-ribose 1-phosphate + Adenine | cytosol | 2.4.2.1 | C510_RS0108330 [WP_018710889_1] or C510_RS0113480 [WP_018711814_1] | -
DURIPP: Deoxyuridine phosphorylase | Deoxyuridine + Phosphate ⇌ 2-Deoxy-D-ribose 1-phosphate + Uracil | cytosol | 2.4.2.4 | C510_RS0113480 [WP_018711814_1] | -
PUNP4: Purine-nucleoside phosphorylase (Deoxyguanosine) | Deoxyguanosine + Phosphate ⇌ 2-Deoxy-D-ribose 1-phosphate + Guanine | cytosol | 2.4.2.4 | C510_RS0108330 [WP_018710889_1] or C510_RS0113480 [WP_018711814_1] | -
PUNP6: Purine-nucleoside phosphorylase (Deoxyinosine) | Deoxyinosine + Phosphate ⇌ 2-Deoxy-D-ribose 1-phosphate + Hypoxanthine | cytosol | 2.4.2.4 | C510_RS0108330 [WP_018710889_1] or C510_RS0113480 [WP_018711814_1] | -
HXPRT: Hypoxanthine phosphoribosyltransferase (Hypoxanthine) | Hypoxanthine + 5-Phospho-alpha-D-ribose 1-diphosphate → IMP + Diphosphate | cytosol | 2.4.2.8 | hpt [WP_018711646_1] | -
NTD11: 5'-nucleotidase (IMP) | H2O + IMP → Inosine + Phosphate | cytosol | 3.1.3.5 | C510_RS0114760 [WP_018712045_1] or surE [WP_022339605_1] | -
PUNP5: Purine-nucleoside phosphorylase (Inosine) | Inosine + Phosphate ⇌ Hypoxanthine + Alpha-D-Ribose 1-phosphate | cytosol | 2.4.2.15 | C510_RS0108330 [WP_018710889_1] or C510_RS0113480 [WP_018711814_1] | -
PUNP3: Purine-nucleoside phosphorylase (Guanosine) | Guanosine + Phosphate ⇌ Guanine + Alpha-D-Ribose 1-phosphate | cytosol | 2.4.2.15 | C510_RS0108330 [WP_018710889_1] or C510_RS0113480 [WP_018711814_1] | -
GUAD: Guanine deaminase | Guanine + H+ + H2O → Ammonium + Xanthine | cytosol | 3.5.4.3 | C510_RS0107945 [WP_018710814_1] | -
PUNP7: Purine-nucleoside phosphorylase (Xanthosine) | Phosphate + Xanthosine ⇌ Alpha-D-Ribose 1-phosphate + Xanthine | cytosol | 2.4.2.1 | C510_RS0108330 [WP_018710889_1] or C510_RS0113480 [WP_018711814_1] | -
XAND: Xanthine dehydrogenase | H2O + NAD+ + Xanthine → H+ + NADH + Urate | cytosol | 1.17.1.4 | - | -
XPPT: Xanthine phosphoribosyltransferase | 5-Phospho-alpha-D-ribose 1-diphosphate + Xanthine → Diphosphate + Xanthosine 5'-phosphate | cytosol | 2.4.2.8 | xpt [WP_018711727_1] | -
NTD10: 5'-nucleotidase (XMP) | H2O + Xanthosine 5'-phosphate → Phosphate + Xanthosine | cytosol | 3.1.3.5 | C510_RS0114760 [WP_018712045_1] or surE [WP_022339605_1] | -
GUAPRT: Guanine phosphoribosyltransferase | Guanine + 5-Phospho-alpha-D-ribose 1-diphosphate → GMP + Diphosphate | cytosol | 2.4.2.8 | C510_RS0111535 [WP_018711499_1] or hpt [WP_018711646_1] | -
GK1: Guanylate kinase (GMP:ATP) | ATP + GMP ⇌ ADP + GDP | cytosol | 2.7.4.8 | gmk [WP_018710676_1] | -
NTD9: 5'-nucleotidase (GMP) | GMP + H2O → Guanosine + Phosphate | cytosol | 3.1.3.5 | C510_RS0114760 [WP_018712045_1] or surE [WP_022339605_1] | -
DURADx: Dihydrouracil dehydrogenase (NAD) | 5,6-dihydrouracil + NAD+ ⇌ H+ + NADH + Uracil | cytosol | 1.3.1.1 | - | -
AP4AS: Ap4A synthetase | 2 ATP + H+ → P1,P4-Bis(5'-adenosyl) tetraphosphate + Diphosphate | cytosol | 2.7.7 | lysS [WP_025892664_1] | -
AP4AH: Ap4A hydrolase | P1,P4-Bis(5'-adenosyl) tetraphosphate + H2O → 2 ADP + 2 H+ | cytosol | 3.6.1.41 | - | -
ATPHs: ATP amine hydrolysis (spontaneous) | ATP + H+ + H2O → ITP + Ammonium | cytosol | 3.5.4.18 | none (spontaneous) | -
ADK4: Adentylate kinase (ITP) | AMP + ITP ⇌ ADP + IDP | cytosol | - | C510_RS0112315 [WP_018711645_1] | -
NTP10: Nucleoside-triphosphatase (ITP) | H2O + ITP → H+ + IDP + Phosphate | cytosol | 3.6.1.5 | rsgA [WP_018710782_1] | -
NTPP9: Nucleoside triphosphate pyrophosphorylase (itp) | H2O + ITP → H+ + IMP + Diphosphate | cytosol | 3.6.1.8 | mazG [WP_018710490_1] or C510_RS0111480 [WP_018711488_1] | -
CSND: Cytosine deaminase | Cytosine + H+ + H2O → Ammonium + Uracil | cytosol | 3.5.4.1 | C510_RS0107830 [WP_018710791_1] | -
CYTK1: Cytidylate kinase (CMP) | ATP + CMP ⇌ ADP + CDP | cytosol | 2.7.4.25 | cmk [WP_018711222_1] | -
NDPK3: Nucleoside-diphosphate kinase (ATP:CDP) | ATP + CDP ⇌ ADP + CTP | cytosol | 2.7.4.6 | ndk [WP_018711081_1] | -
NTP5: Nucleoside-triphosphatase (CTP) | CTP + H2O → CDP + H+ + Phosphate | cytosol | 3.6.1.5 | rsgA [WP_018710782_1] or C510_RS0111480 [WP_018711488_1] | -
RNDR3: Ribonucleoside-diphosphate reductase (CDP) | CDP + Reduced thioredoxin → DCDP + H2O + Oxidized thioredoxin | cytosol | 1.17.4.1 | C510_RS0101580 [WP_018709584_1] or trxA [WP_018710796_1] | -
CYTK2: Cytidylate kinase (dCMP) | ATP + DCMP ⇌ ADP + DCDP | cytosol | 2.7.4.25 | cmk [WP_018711222_1] | -
NDPK7: Nucleoside-diphosphate kinase (ATP:dCDP) | ATP + DCDP ⇌ ADP + DCTP | cytosol | 2.7.4.6 | ndk [WP_018711081_1] | -
DCTPD: DCTP deaminase | DCTP + H+ + H2O → DUTP + Ammonium | cytosol | 3.5.4.13 | C510_RS0100640 [WP_022340108_1] | -
DUTPDP: DUTP diphosphatase | DUTP + H2O → DUMP + H+ + Diphosphate | cytosol | 3.6.1.23 | mazG [WP_018710490_1] or dut [WP_025892792_1] | -
NTD1: 5'-nucleotidase (dUMP) | DUMP + H2O → Deoxyuridine + Phosphate | cytosol | 3.1.3.89 | C510_RS0114630 [WP_018712019_1] or surE [WP_022339605_1] | -
DURIK1: Deoxyuridine kinase (ATP:Deoxyuridine) | ATP + Deoxyuridine → ADP + DUMP + H+ | cytosol | 2.7.1.21 | C510_RS0114615 [WP_018712016_1] | -
TMDS: Thymidylate synthase | DUMP + 5,10-Methylenetetrahydrofolate → 7,8-Dihydrofolate + DTMP | cytosol | 2.1.1.45 | C510_RS0110025 [WP_018711208_1] | -
DTMPK: DTMP kinase | ATP + DTMP ⇌ ADP + DTDP | cytosol | 2.7.4.9 | - | -
NDPK4: Nucleoside-diphosphate kinase (ATP:dTDP) | ATP + DTDP ⇌ ADP + DTTP | cytosol | 2.7.4.6 | ndk [WP_018711081_1] | -
NTPP7: Nucleoside triphosphate pyrophosphorylase (dttp) | DTTP + H2O → DTMP + H+ + Diphosphate | cytosol | 3.6.1.19 | mazG [WP_018710490_1] | -
NTD5: 5'-nucleotidase (dTMP) | DTMP + H2O → Phosphate + Thymidine | cytosol | 3.1.3.89 | C510_RS0114630 [WP_018712019_1] or surE [WP_022339605_1] | -
TMDK1: Thymidine kinase (ATP:thymidine) | ATP + Thymidine → ADP + DTMP + H+ | cytosol | 2.7.1.21 | C510_RS0114615 [WP_018712016_1] | -
URIDK2r: Uridylate kinase (dUMP) | ATP + DUMP ⇌ ADP + DUDP | cytosol | 2.7.4.9 | pyrH [WP_018710786_1] or cmk [WP_018711222_1] | -
NDPK6: Nucleoside-diphosphate kinase (ATP:dUDP) | ATP + DUDP ⇌ ADP + DUTP | cytosol | 2.7.4.6 | ndk [WP_018711081_1] | -
NTPP3: Nucleoside triphosphate pyrophosphorylase (dctp) | DCTP + H2O → DCMP + H+ + Diphosphate | cytosol | 3.6.1.65 | mazG [WP_018710490_1] | -
NTD3: 5'-nucleotidase (dCMP) | DCMP + H2O → Deoxycytidine + Phosphate | cytosol | 3.1.3.89 | surE [WP_022339605_1] | -
DCYTD: Deoxycytidine deaminase | Deoxycytidine + H+ + H2O → Deoxyuridine + Ammonium | cytosol | 3.5.4.5 | cdd [WP_018710567_1] | -
NTPP4: Nucleoside triphosphate pyrophosphorylase (ctp) | CTP + H2O → CMP + H+ + Diphosphate | cytosol | 3.6.1.8 | mazG [WP_018710490_1] | -
RNTR3: Ribonucleoside triphosphate reductase  CTP | CTP + Reduced thioredoxin → DCTP + H2O + Oxidized thioredoxin | cytosol | 1.17.4.2 | C510_RS0107310 [WP_018710689_1] | -
GTPHs: GTP amine hydrolysis (spontaneous) | GTP + H+ + H2O → Ammonium + XTP | cytosol | - | none (spontaneous) | -
NTPP11: Nucleoside triphosphate pyrophosphorylase (xtp) | H2O + XTP → H+ + Diphosphate + Xanthosine 5'-phosphate | cytosol | 3.6.1.66 | C510_RS0111480 [WP_018711488_1] | -
MSAR: Malonic semialdehyde reductase | H+ + Malonate semialdehyde + NADPH → 3-Hydroxypropanoate + NADP+ | cytosol | 1.1.1.298 | C510_RS0106230 [WP_018710479_1] | -
NDPK1: Nucleoside-diphosphate kinase (ATP:GDP) | ATP + GDP ⇌ ADP + GTP | cytosol | 2.7.4.6 | ndk [WP_018711081_1] | -
NDPK2: Nucleoside-diphosphate kinase (ATP:UDP) | ATP + UDP ⇌ ADP + UTP | cytosol | 2.7.4.6 | ndk [WP_018711081_1] | -
NTPP8: Nucleoside triphosphate pyrophosphorylase (utp) | H2O + UTP → H+ + Diphosphate + UMP | cytosol | 3.6.1.8 | mazG [WP_018710490_1] | -
NTD2: 5'-nucleotidase (UMP) | H2O + UMP → Phosphate + Uridine | cytosol | 3.1.3.5 | C510_RS0114630 [WP_018712019_1] or C510_RS0114760 [WP_018712045_1] or surE [WP_022339605_1] | -
URIK1: Uridine kinase  ATPUridine | ATP + Uridine → ADP + H+ + UMP | cytosol | 2.7.1.48 | udk [WP_018709784_1] or WP_018710134.1 | -
UMPK: UMP kinase | ATP + UMP ⇌ ADP + UDP | cytosol | 2.7.4.4 | pyrH [WP_018710786_1] or cmk [WP_018711222_1] | -
URIK2: Uridine kinase (GTP:Uridine) | GTP + Uridine → GDP + H+ + UMP | cytosol | 2.7.1.48 | udk [WP_018709784_1] or WP_018710134.1 | -
RNTR4: Ribonucleoside triphosphate reductase  UTP | Reduced thioredoxin + UTP → DUTP + H2O + Oxidized thioredoxin | cytosol | 1.17.4.2 | C510_RS0107310 [WP_018710689_1] | -
NNATr: Nicotinate-nucleotide adenylyltransferase | ATP + H+ + Nicotinate D-ribonucleotide ⇌ Deamino-NAD+ + Diphosphate | cytosol | 2.7.7.18 | nadD [WP_018710674_1] | -
NTD4: 5'-nucleotidase (CMP) | CMP + H2O → Cytidine + Phosphate | cytosol | 3.1.3.91 | C510_RS0114760 [WP_018712045_1] or surE [WP_022339605_1] | -
CYTD: Cytidine deaminase | Cytidine + H+ + H2O → Ammonium + Uridine | cytosol | 3.5.4.5 | cdd [WP_018710567_1] | -
CYTDK1: ATP:cytidine 5'-phosphotransferase | ATP + Cytidine → ADP + CMP + H+ | cytosol | 2.7.1.48 | udk [WP_018709784_1] | -
CYTDK2: Cytidine kinase (GTP) | Cytidine + GTP → CMP + GDP + H+ | cytosol | 2.7.1.48 | udk [WP_018709784_1] or WP_018710134.1 | -
NTD7: 5'-nucleotidase (AMP) | AMP + H2O → Adenosine + Phosphate | cytosol | 3.1.3.5 | C510_RS0114760 [WP_018712045_1] or surE [WP_022339605_1] | -
ADNK1: Adenosine kinase | Adenosine + ATP → ADP + AMP + H+ | cytosol | 2.7.1.74 | C510_RS0112315 [WP_018711645_1] | -
NTP3: Nucleoside-triphosphatase (GTP) | GTP + H2O → GDP + H+ + Phosphate | cytosol | 3.6.5.6 | rsgA [WP_018710782_1] or C510_RS0111480 [WP_018711488_1] | -
NTPP2: Nucleoside triphosphate pyrophosphorylase (gtp) | GTP + H2O → GMP + H+ + Diphosphate | cytosol | 3.6.1.8 | mazG [WP_018710490_1] | -
NTPP6: Nucleoside triphosphate pyrophosphorylase (atp) | ATP + H2O → AMP + H+ + Diphosphate | cytosol | 3.6.1.8 | mazG [WP_018710490_1] | -
RNDR1: Ribonucleoside-diphosphate reductase (ADP) | ADP + Reduced thioredoxin → DADP + H2O + Oxidized thioredoxin | cytosol | 1.17.4.1 | C510_RS0101580 [WP_018709584_1] or trxA [WP_018710796_1] | -
DADK: Deoxyadenylate kinase | ATP + DAMP ⇌ ADP + DADP | cytosol | 2.7.4.3 | C510_RS0107315 [WP_018710690_1] or C510_RS0112315 [WP_018711645_1] | -
NDPK8: Nucleoside-diphosphate kinase (ATP:dADP) | ATP + DADP ⇌ ADP + DATP | cytosol | 2.7.4.6 | ndk [WP_018711081_1] | -
DATPHs: DATP amine hydrolysis (spontaneous) | DATP + H+ + H2O → DITP + Ammonium | cytosol | - | none (spontaneous) | -
NTPP10: Nucleoside triphosphate pyrophosphorylase (ditp) | DITP + H2O → DIMP + H+ + Diphosphate | cytosol | 3.6.1.66 | mazG [WP_018710490_1] or C510_RS0111480 [WP_018711488_1] | -
NTD12: 5'-nucleotidase (dIMP) | DIMP + H2O → Deoxyinosine + Phosphate | cytosol | - | surE [WP_022339605_1] | -
NTPP5: Nucleoside triphosphate pyrophosphorylase (datp) | DATP + H2O → DAMP + H+ + Diphosphate | cytosol | 3.6.1.19 | mazG [WP_018710490_1] | -
NTD6: 5'-nucleotidase (dAMP) | DAMP + H2O → Deoxyadenosine + Phosphate | cytosol | 3.1.3.89 | surE [WP_022339605_1] | -
RNDR2: Ribonucleoside-diphosphate reductase (GDP) | GDP + Reduced thioredoxin → DGDP + H2O + Oxidized thioredoxin | cytosol | 1.17.4.1 | C510_RS0101580 [WP_018709584_1] or trxA [WP_018710796_1] | -
DGK1: Deoxyguanylate kinase (dGMP:ATP) | ATP + DGMP ⇌ ADP + DGDP | cytosol | 2.7.4.8 | gmk [WP_018710676_1] | -
NDPK5: Nucleoside-diphosphate kinase (ATP:dGDP) | ATP + DGDP ⇌ ADP + DGTP | cytosol | 2.7.4.6 | ndk [WP_018711081_1] | -
NTPP1: Nucleoside triphosphate pyrophosphorylase (dgtp) | DGTP + H2O → DGMP + H+ + Diphosphate | cytosol | 3.6.1.19 | mazG [WP_018710490_1] | -
NTD8: 5'-nucleotidase (dGMP) | DGMP + H2O → Deoxyguanosine + Phosphate | cytosol | 3.1.3.89 | surE [WP_022339605_1] | -
NTPTP1: Nucleoside triphosphate tripolyhydrolase | DGTP + H2O → Deoxyguanosine + Inorganic triphosphate | cytosol | 3.1.5.1 | dgt [WP_018711744_1] | -
RNDR4: Ribonucleoside-diphosphate reductase (UDP) | Reduced thioredoxin + UDP → DUDP + H2O + Oxidized thioredoxin | cytosol | 1.17.4.1 | C510_RS0101580 [WP_018709584_1] or trxA [WP_018710796_1] | -
RNTR1: Ribonucleoside triphosphate reductase  ATP | ATP + Reduced thioredoxin → DATP + H2O + Oxidized thioredoxin | cytosol | 1.17.4.2 | C510_RS0107310 [WP_018710689_1] | -
RNTR2: Ribonucleoside triphosphate reductase  GTP | GTP + Reduced thioredoxin → DGTP + H2O + Oxidized thioredoxin | cytosol | 1.17.4.2 | C510_RS0107310 [WP_018710689_1] | -